SRR9222082.asm1 (Gibbons-Lab/2021_microbiome_course_data): ATP-driven transport
Organism: an organism or community that the file does not name
12 reactions and 16 genes.
The model file names no subsystems; reactions are grouped by the subsystem or pathway that their identifiers have in BiGG, VMH, KEGG or MetaCyc, so a group may be only a fragment of its pathway.

- L-Arginine [extracellular space] + ATP [cytosol] + H2O [cytosol] → ADP [cytosol] + L-Arginine [cytosol] + H+ [cytosol] + Phosphate [cytosol]. L-arginine transport via ABC system (EC 3.6.3.21), encoded by k141_14_26 or k141_14_27 or k141_34_209 or k141_34_27 or (k141_14_26 and k141_14_27) or (k141_14_24 and k141_14_26 and k141_14_27).
- L-Asparagine [extracellular space] + ATP [cytosol] + H2O [cytosol] → ADP [cytosol] + L-Asparagine [cytosol] + H+ [cytosol] + Phosphate [cytosol]. L-asparagine transport via ABC system, encoded by k141_14_26 or k141_14_27 or k141_34_209 or k141_34_27.
- ATP [cytosol] + Glycine [extracellular space] + H2O [cytosol] → ADP [cytosol] + Glycine [cytosol] + H+ [cytosol] + Phosphate [cytosol]. Glycine transport via ABC system, encoded by k141_14_26 or k141_14_27 or k141_34_209 or k141_34_27.
- ATP [cytosol] + H2O [cytosol] + L-Lysine [extracellular space] → ADP [cytosol] + H+ [cytosol] + L-Lysine [cytosol] + Phosphate [cytosol]. L-lysine transport via ABC system (EC 3.6.3.21), encoded by k141_14_26 or k141_14_27 or k141_34_209 or k141_34_27.
- ATP [cytosol] + H2O [cytosol] + Sodium [extracellular space] → ADP [cytosol] + H+ [cytosol] + Sodium [cytosol] + Phosphate [cytosol]. NAabc, encoded by k141_47_131.
- ATP [cytosol] + H2O [cytosol] + Nitrate [extracellular space] → ADP [cytosol] + H+ [cytosol] + Nitrate [cytosol] + Phosphate [cytosol]. NO3abc, encoded by k141_29_117 or (k141_11_38 and k141_29_116) or (k141_29_117 and k141_29_118).
- ATP [cytosol] + H2O [cytosol] + L-Phenylalanine [extracellular space] → ADP [cytosol] + H+ [cytosol] + L-Phenylalanine [cytosol] + Phosphate [cytosol]. PHEabc, encoded by k141_14_26 or k141_14_27 or k141_34_209 or k141_34_27.
- ATP [cytosol] + H2O [cytosol] + Phosphonate [extracellular space] → ADP [cytosol] + H+ [cytosol] + Phosphate [cytosol] + Phosphonate [cytosol]. PPATabc, encoded by k141_34_25 or k141_34_27.
- ATP [cytosol] + H2O [cytosol] + L-Serine [extracellular space] → ADP [cytosol] + H+ [cytosol] + Phosphate [cytosol] + L-Serine [cytosol]. L-serine transport via ABC system, encoded by k141_14_26 or k141_14_27 or k141_34_209 or k141_34_27.
- ATP [cytosol] + H2O [cytosol] + L-Threonine [extracellular space] → ADP [cytosol] + H+ [cytosol] + Phosphate [cytosol] + L-Threonine [cytosol]. L-threonine transport via ABC system, encoded by k141_14_26 or k141_14_27 or k141_34_209 or k141_34_27 or (k141_3_10 and k141_3_11 and k141_3_7 and k141_3_9 and k141_47_138).
- ATP [cytosol] + H2O [cytosol] + L-Tryptophan [extracellular space] → ADP [cytosol] + H+ [cytosol] + Phosphate [cytosol] + L-Tryptophan [cytosol]. TRPabc, encoded by k141_14_26 or k141_14_27 or k141_34_209 or k141_34_27.
- ATP [cytosol] + H2O [cytosol] + L-Tyrosine [extracellular space] → ADP [cytosol] + H+ [cytosol] + Phosphate [cytosol] + L-Tyrosine [cytosol]. TYRabc, encoded by k141_14_26 or k141_14_27 or k141_34_209 or k141_34_27.